Riboflavin metabolism in Treponema pallidum subsp. pallidum str. Mexico A
Subsystem of Path2Models BMID000000142301, a genome-scale metabolic model of Treponema pallidum subsp. pallidum str. Mexico A. It holds 3 reactions and 1 gene.
The model assigns no subsystems; reactions are grouped by the KEGG pathway of their KEGG reaction, so a group may be only a fragment of its pathway. Arrows are two-way because the pipeline did not curate directions.

1. ATP:FMN adenylyltransferase, EC 2.7.7.2
   H(+) + ATP + flavin mononucleotide <=> diphosphate(3-) + FAD  (intracellular)
   Genes: TPAMA_0888

2. ATP:riboflavin 5'-phosphotransferase, EC 2.7.1.26
   H(+) + flavin mononucleotide + ADP <=> riboflavin + ATP  (intracellular)
   Genes: TPAMA_0888

3. CTP:riboflavin 5'-phosphotransferase, EC 2.7.1.161
   H(+) + CDP + flavin mononucleotide <=> riboflavin + CTP(3-)  (intracellular)
   Genes: TPAMA_0888